E_rectale (behzadk/ParaGEM): Methylglyoxal Metabolism
Organism: an organism or community that the file does not name
4 reactions and 5 genes.
The model file names no subsystems; reactions are grouped by the subsystem or pathway that their identifiers have in BiGG, VMH, KEGG or MetaCyc, so a group may be only a fragment of its pathway.

1. Hydroxyacylglutathione hydrolase, EC 3.1.2.6
   H2O + (R)-S-Lactoylglutathione => Reduced glutathione + H+ + D-Lactate  (cytosol)
   Genes: CBK90012_1

2. Lacaldehyde reductase (R-propane-1,2-diol forming), EC 1.1.1.77
   H+ + D-Lactaldehyde + NADH <=> (R)-Propane-1,2-diol + NAD+  (cytosol)
   Genes: CBK91135_1

3. Methylglyoxal synthase, EC 4.2.3.3
   Dihydroxyacetone phosphate => Methylglyoxal + Phosphate  (cytosol)
   Genes: CBK89544_1 or CBK90429_1 (can also be spontaneous)

4. Aldose reductase (methylglyoxal), EC 1.1.1.-
   H+ + Methylglyoxal + NADPH => Acetol + NADP+  (cytosol)
   Genes: CBK91604_1